Cardiolipin Biosynthesis CL(20:3(11Z,14Z,17Z)/16:1(9Z)/20:2(11Z,14Z)/20:4(5Z,8Z,11Z,14Z)) (SMP0236291)

Organism: Homo sapiens
Category: Metabolite Pathway / Metabolic

Description
Cardiolipin (CL) is an important component of the inner mitochondrial membrane where it constitutes about 20% of the total lipid composition. It is essential for the optimal function of numerous enzymes that are involved in mitochondrial energy metabolism (Wikipedia). Cardiolipin biosynthesis occurs mainly in the mitochondria, but there also exists an alternative synthesis route for CDP-diacylglycerol that takes place in the endoplasmic reticulum. This second route may supplement this pathway. All membrane-localized enzymes are coloured dark green in the image. First, dihydroxyacetone phosphate (or glycerone phosphate) from glycolysis is used by the cytosolic enzyme glycerol-3-phosphate dehydrogenase [NAD(+)] to synthesize sn-glycerol 3-phosphate. Second, the mitochondrial outer membrane enzyme glycerol-3-phosphate acyltransferase esterifies an acyl-group to the sn-1 position of sn-glycerol 3-phosphate to form 1-acyl-sn-glycerol 3-phosphate (lysophosphatidic acid or LPA). Third, the enzyme 1-acyl-sn-glycerol-3-phosphate acyltransferase converts LPA into phosphatidic acid (PA or 1,2-diacyl-sn-glycerol 3-phosphate) by esterifying an acyl-group to the sn-2 position of the glycerol backbone. PA is then transferred to the inner mitochondrial membrane to continue cardiolipin synthesis. Fourth, magnesium-dependent phosphatidate cytidylyltransferase catalyzes the conversion of PA into CDP-diacylglycerol. Fifth, CDP-diacylglycerol--glycerol-3-phosphate 3-phosphatidyltransferase synthesizes phosphatidylglycerophosphate (PGP). Sixth, phosphatidylglycerophosphatase and protein-tyrosine phosphatase dephosphorylates PGP to form phosphatidylglycerol (PG). Last, cardiolipin synthase catalyzes the synthesis of cardiolipin by transferring a phosphatidyl group from a second CDP-diacylglycerol to PG. It requires a divalent metal cation cofactor.

Proteins
Glycerol-3-phosphate dehydrogenase [NAD(+)], cytoplasmic (GPD1, P21695); 1-Acyl-sn-glycerol-3-phosphate acyltransferase epsilon (AGPAT5, Q9NUQ2); Phosphatidate cytidylyltransferase 2 (CDS2, O95674); CDP-diacylglycerol--glycerol-3-phosphate 3-phosphatidyltransferase, mitochondrial (PGS1, Q32NB8); Phosphatidylglycerophosphatase and protein-tyrosine phosphatase 1 (PTPMT1, Q8WUK0); Cardiolipin synthase (CRLS1, Q9UJA2); Glycerol-3-phosphate acyltransferase

Genes in the diagram
GPAM

Metabolites
Coenzyme A; Cytidine monophosphate; Cytidine triphosphate; Dihydroxyacetone phosphate; Eicosatrienoyl-CoA; Glycerol 3-phosphate; Hydrogen Ion; NAD; NADH; Palmitoleyl-CoA; PG(16:0/16:0); Phosphate; Pyrophosphate; Water

Reactions among these elements
1. Dihydroxyacetone phosphate + NADH => Glycerol 3-phosphate + NAD; enzyme: Glycerol-3-phosphate dehydrogenase [NAD(+)], cytoplasmic (GPD1)

References
PMID 16678169, PMID 21173190, PMID 22409430, PMID 16460752, PMID 24549054, PMID 7772607, PMID 14702039, PMID 17974005